Pathway: Base excision repair - Escherichia coli KO11FL
KEGG pathway ekf03410
Organism: Escherichia coli KO11FL (Prokaryotes > Bacteria > Enterobacteria > Escherichia)
Derived from the reference map by orthology, which does not show that the pathway is active here.
Class: Genetic Information Processing > Replication and repair

Base excision repair (BER) is the predominant DNA damage repair pathway for the processing of small base lesions, derived from oxidation and alkylation damages. BER is normally defined as DNA repair initiated by lesion-specific DNA glycosylases and completed by either of the two sub-pathways: short-patch BER where only one nucleotide is replaced and long-patch BER where 2-13 nucleotides are replaced. Each sub-pathway of BER relies on the formation of protein complexes that assemble at the site of the DNA lesion and facilitate repair in a coordinated fashion. This process of complex formation appears to provide an increase in specificity and efficiency to the BER pathway, thereby facilitating the maintenance of genome integrity by preventing the accumulation of highly toxic repair intermediates.

Genes:
* nth (KO11_14585): endonuclease III [K10773; EC 3.2.2.-, 4.2.99.18]
* ung (KO11_09920): uracil-DNA glycosylase [K03648; EC 3.2.2.27]
* mutY (KO11_07940): adenine DNA glycosylase [K03575; EC 3.2.2.31]
* mutM (KO11_04525): formamidopyrimidine/5-formyluracil/5-hydroxymethyluracil DNA glycosylase [K10563; EC 3.2.2.23, 4.2.99.18]
* nei (KO11_20180): endonuclease VIII [K05522; EC 3.2.2.-, 4.2.99.18]
* alkA (KO11_12460): 3-methyl-adenine DNA glycosylase II [K01247; EC 3.2.2.21]
* tag (KO11_04980): 3-methyl-adenine DNA glycosylase I [K01246; EC 3.2.2.20]
* mug (KO11_07375): G/U mismatch-specific DNA glycosylase [K03649; EC 3.2.2.28]
* xthA (KO11_13985): exonuclease III [K01142; EC 3.1.11.2]
* nfo (KO11_11835): endonuclease IV [K01151; EC 3.1.21.2]
* polA (KO11_04315): DNA polymerase I [K02335; EC 2.7.7.7]
* recJ (KO11_08305): ssDNA exonuclease RecJ [K07462; EC 3.1.-.-]
* ligB (KO11_04465): NAD-dependent DNA ligase LigB [K01972; EC 6.5.1.2]
* ligA (KO11_10755): NAD-dependent DNA ligase LigA [K01972; EC 6.5.1.2]
